Cysteine and methionine metabolism - Escherichia coli O7:K1 CE10
KEGG pathway eoc00270
Organism: Escherichia coli O7:K1 CE10 (Prokaryotes > Bacteria > Enterobacteria > Escherichia)
Projected from a reference pathway through KEGG orthologs, so not all of it need apply to this organism.
Class: Metabolism > Amino acid metabolism

Methionine biosynthesis, aspartate => homoserine => methionine (module M00017, complete in this genome)
1) L-Aspartate => 4-Phospho-L-aspartate. ATP + L-Aspartate <=> ADP + 4-Phospho-L-aspartate (R00480, EC 2.7.2.4). Catalysed by aspartate kinase: lysC (CE10_4739); bifunctional aspartokinase / homoserine dehydrogenase 1: thrA (CE10_0001); bifunctional aspartokinase / homoserine dehydrogenase 2: metL (CE10_4610).
2) 4-Phospho-L-aspartate => L-Aspartate 4-semialdehyde. L-Aspartate 4-semialdehyde + Orthophosphate + NADP+ <=> 4-Phospho-L-aspartate + NADPH + H+ (R02291, EC 1.2.1.11). Catalysed by aspartate-semialdehyde dehydrogenase: asd (CE10_3955).
3) L-Aspartate 4-semialdehyde <=> L-Homoserine. L-Homoserine + NAD+ <=> L-Aspartate 4-semialdehyde + NADH + H+ (R01773, EC 1.1.1.3). Catalysed by bifunctional aspartokinase / homoserine dehydrogenase 1: thrA; bifunctional aspartokinase / homoserine dehydrogenase 2: metL. Alternatively: L-Homoserine + NADP+ <=> L-Aspartate 4-semialdehyde + NADPH + H+ (R01775, EC 1.1.1.3). Catalysed by bifunctional aspartokinase / homoserine dehydrogenase 1: thrA; bifunctional aspartokinase / homoserine dehydrogenase 2: metL.
4) L-Homoserine <=> O-Succinyl-L-homoserine. Succinyl-CoA + L-Homoserine <=> CoA + O-Succinyl-L-homoserine (R01777, EC 2.3.1.46). Catalysed by homoserine O-succinyltransferase/O-acetyltransferase: metA (CE10_4693).
5) O-Succinyl-L-homoserine => L-Cystathionine. O-Succinyl-L-homoserine + L-Cysteine <=> L-Cystathionine + Succinate (R03260, EC 2.5.1.48). Catalysed by cystathionine gamma-synthase: metB (CE10_4609).
6) From the product of step 3: L-Homoserine => O-Phospho-L-homoserine. ATP + L-Homoserine <=> ADP + O-Phospho-L-homoserine (R01771, EC 2.7.1.39). Catalysed by homoserine kinase: thrB (CE10_0002).
7) O-Phospho-L-homoserine => L-Cystathionine. Reaction R13363. No gene is listed for this step.
8) L-Cystathionine => L-Homocysteine. L-Cystathionine + H2O <=> L-Homocysteine + Ammonia + Pyruvate (R01286, EC 4.4.1.13). Catalysed by cysteine-S-conjugate beta-lyase: metC (CE10_3538); cysteine-S-conjugate beta-lyase: malY (CE10_1895), CE10_4234.
9) L-Homocysteine => L-Methionine. 5-Methyltetrahydrofolate + L-Homocysteine <=> Tetrahydrofolate + L-Methionine (R00946, EC 2.1.1.13). Catalysed by 5-methyltetrahydrofolate--homocysteine methyltransferase: metH (CE10_4698). Alternatively: 5-Methyltetrahydropteroyltri-L-glutamate + L-Homocysteine <=> Tetrahydropteroyltri-L-glutamate + L-Methionine (R04405, EC 2.1.1.14). Catalysed by 5-methyltetrahydropteroyltriglutamate--homocysteine methyltransferase: metE (CE10_4478).

Cysteine biosynthesis, serine => cysteine (module M00021, complete in this genome)
1) L-Serine <=> O-Acetyl-L-serine. L-Serine + Acetyl-CoA <=> O-Acetyl-L-serine + CoA (R00586, EC 2.3.1.30). Catalysed by serine O-acetyltransferase: cysE (CE10_4167).
2) O-Acetyl-L-serine + Hydrogen sulfide => L-Cysteine. O-Acetyl-L-serine + Hydrogen sulfide <=> L-Cysteine + Acetate (R00897, EC 2.5.1.47). Catalysed by cysteine synthase: cysK (CE10_2797).

Cysteine biosynthesis, methionine => cysteine (module M00609, partly present)
1) L-Methionine => S-Adenosyl-L-methionine. Orthophosphate + Diphosphate + S-Adenosyl-L-methionine <=> ATP + L-Methionine + H2O (R00177, EC 2.5.1.6). Catalysed by S-adenosylmethionine synthetase: metK (CE10_3384).
2) S-Adenosyl-L-methionine => S-Adenosyl-L-homocysteine. Reaction R10404. No gene is listed for this step.
3) S-Adenosyl-L-homocysteine => S-Ribosyl-L-homocysteine. S-Adenosyl-L-homocysteine + H2O <=> S-Ribosyl-L-homocysteine + Adenine (R00194, EC 3.2.2.9). Catalysed by adenosylhomocysteine nucleosidase: mtn (CE10_0163).
4) S-Ribosyl-L-homocysteine => L-Homocysteine. S-Ribosyl-L-homocysteine <=> (S)-4,5-Dihydroxypentane-2,3-dione + L-Homocysteine (R01291, EC 4.4.1.21). Catalysed by S-ribosylhomocysteine lyase: luxS (CE10_3109).
5) L-Homocysteine => L-Cystathionine. Reaction R10305. No gene is listed for this step.
6) L-Cystathionine <=> L-Cysteine. Reaction R01001. No gene is listed for this step.

Further reactions
* S-Adenosyl-L-methionine => S-Adenosylmethioninamine. S-Adenosyl-L-methionine + H+ <=> S-Adenosylmethioninamine + CO2 (R00178, EC 4.1.1.50). Catalysed by S-adenosylmethionine decarboxylase: speD (CE10_0120).
* S-Adenosylmethioninamine => 5'-Methylthioadenosine. S-Adenosylmethioninamine + Putrescine <=> 5'-Methylthioadenosine + Spermidine (R01920, EC 2.5.1.16). Catalysed by spermidine synthase: speE (CE10_0121).
* 5'-Methylthioadenosine => 5-Methylthio-D-ribose. 5'-Methylthioadenosine + H2O <=> Adenine + 5-Methylthio-D-ribose (R01401, EC 3.2.2.9). Catalysed by adenosylhomocysteine nucleosidase: mtn.
* 5'-Methylthioadenosine => S-Methyl-5-thio-D-ribose 1-phosphate. 5'-Methylthioadenosine + Orthophosphate <=> Adenine + S-Methyl-5-thio-D-ribose 1-phosphate (R01402, EC 2.4.2.28). Catalysed by purine-nucleoside/S-methyl-5'-thioadenosine phosphorylase / adenosine deaminase: yfiH (CE10_3028).
* 4-Methylthio-2-oxobutanoic acid => L-Methionine. 4-Methylthio-2-oxobutanoic acid + L-Glutamate <=> L-Methionine + 2-Oxoglutarate (R07396, EC 2.6.1.57). Catalysed by aromatic-amino-acid transaminase: tyrB (CE10_4767).
* S-Adenosyl-L-methionine => S-Adenosyl-L-homocysteine. S-Adenosyl-L-methionine + DNA cytosine <=> S-Adenosyl-L-homocysteine + 5-Methylcytosine in DNA (R04858, EC 2.1.1.37). Catalysed by DNA (cytosine-5)-methyltransferase 1: CE10_2241, CE10_3055, CE10_C1.
* L-Homoserine => O-Acetyl-L-homoserine. Acetyl-CoA + L-Homoserine <=> CoA + O-Acetyl-L-homoserine (R01776, EC 2.3.1.31). Catalysed by homoserine O-succinyltransferase/O-acetyltransferase: metA.
* O-Acetyl-L-homoserine => L-Homocysteine. O-Acetyl-L-homoserine + Thiosulfate + Thioredoxin + H+ <=> L-Homocysteine + Sulfite + Thioredoxin disulfide + Acetate (R02026). Catalysed by cystathionine gamma-synthase: metB.
* O-Acetyl-L-homoserine => L-Cystathionine. O-Acetyl-L-homoserine + L-Cysteine <=> L-Cystathionine + Acetate (R03217, EC 2.5.1.48). Catalysed by cystathionine gamma-synthase: metB.
* O-Succinyl-L-homoserine => 2-Oxobutanoate. O-Succinyl-L-homoserine + H2O <=> 2-Oxobutanoate + Succinate + Ammonia (R00999, EC 2.5.1.48). Catalysed by cystathionine gamma-synthase: metB.
* 2-Oxobutanoate <=> (S)-2-Aminobutanoate. (S)-2-Aminobutanoate + 2-Oxoglutarate <=> 2-Oxobutanoate + L-Glutamate (R10991, EC 2.6.1.42). Catalysed by branched-chain amino acid aminotransferase: ilvE (CE10_4414).
* (S)-2-Aminobutanoate => gamma-L-Glutamyl-L-2-aminobutyrate. ATP + L-Glutamate + (S)-2-Aminobutanoate <=> ADP + Orthophosphate + gamma-L-Glutamyl-L-2-aminobutyrate (R10993, EC 6.3.2.2). Catalysed by glutamate---cysteine ligase: gshA (CE10_3110).
* gamma-L-Glutamyl-L-2-aminobutyrate => Ophthalmate. ATP + gamma-L-Glutamyl-L-2-aminobutyrate + Glycine <=> ADP + Orthophosphate + Ophthalmate (R10994, EC 6.3.2.3). Catalysed by glutathione synthase: gshB (CE10_3389).
* O-Succinyl-L-homoserine => L-Homocysteine. O-Succinyl-L-homoserine + Hydrogen sulfide <=> L-Homocysteine + Succinate (R01288, EC 2.5.1.48). Catalysed by cystathionine gamma-synthase: metB.
* L-Cysteine <=> Pyruvate. L-Cysteine + H2O <=> Hydrogen sulfide + Pyruvate + Ammonia (R00782, EC 4.4.1.13). Catalysed by cysteine-S-conjugate beta-lyase: metC; cysteine-S-conjugate beta-lyase: malY, CE10_4234.
* 3-Sulfino-L-alanine => 3-Sulfinylpyruvate. 3-Sulfino-L-alanine + 2-Oxoglutarate <=> 3-Sulfinylpyruvate + L-Glutamate (R02619, EC 2.6.1.1). Catalysed by aspartate aminotransferase: aspC (CE10_0956).
* Mercaptopyruvate => Pyruvate. Mercaptopyruvate + Thioredoxin <=> Hydrogen sulfide + Pyruvate + Thioredoxin disulfide (R03105, EC 2.8.1.2). Catalysed by thiosulfate/3-mercaptopyruvate sulfurtransferase: sseA (CE10_2951).
* L-Cysteine <=> Mercaptopyruvate. L-Cysteine + 2-Oxoglutarate <=> Mercaptopyruvate + Glutamate (R00896, EC 2.6.1.1). Catalysed by aspartate aminotransferase: aspC.
* L-Cysteate <=> 3-Sulfopyruvate. L-Cysteate + 2-Oxoglutarate <=> 3-Sulfopyruvate + L-Glutamate (R02433, EC 2.6.1.1). Catalysed by aspartate aminotransferase: aspC.
* L-Cysteine <=> D-Cysteine (R00903, EC 5.1.1.10). Catalysed by amino-acid racemase: ygeA (CE10_3268).
* D-Cysteine => Pyruvate. D-Cysteine + H2O <=> Hydrogen sulfide + Ammonia + Pyruvate (R01874, EC 4.4.1.15). Catalysed by D-cysteine desulfhydrase: dcyD (CE10_2204).
* L-Cystine => Thiocysteine. L-Cystine + H2O <=> Pyruvate + Ammonia + Thiocysteine (R02408, EC 4.4.1.13). Catalysed by cysteine-S-conjugate beta-lyase: metC; cysteine-S-conjugate beta-lyase: malY, CE10_4234.
* L-Serine => Dehydroalanine. L-Serine <=> Dehydroalanine + H2O (R00590, EC 4.3.1.17). Catalysed by L-serine dehydratase: sdaA (CE10_2097), sdaB (CE10_3223), tdcG (CE10_3644).
* O-Phospho-L-serine <=> 3-Phosphonooxypyruvate. O-Phospho-L-serine + 2-Oxoglutarate <=> 3-Phosphonooxypyruvate + L-Glutamate (R04173, EC 2.6.1.52). Catalysed by phosphoserine aminotransferase: serC (CE10_0934).
* 3-Phosphonooxypyruvate <=> 3-Phospho-D-glycerate. 3-Phospho-D-glycerate + NAD+ <=> 3-Phosphonooxypyruvate + NADH + H+ (R01513, EC 1.1.1.95). Catalysed by D-3-phosphoglycerate dehydrogenase / 2-oxoglutarate reductase: serA (CE10_3350).
* O-Phospho-L-serine => L-Cysteine. O-Phospho-L-serine + Hydrogen sulfide <=> L-Cysteine + Orthophosphate (R07274, EC 2.5.1.47). Catalysed by cysteine synthase: cysK.
* O-Acetyl-L-serine => S-Sulfo-L-cysteine. O-Acetyl-L-serine + Thiosulfate <=> S-Sulfo-L-cysteine + Acetate (R03132, EC 2.5.1.144). Catalysed by S-sulfo-L-cysteine synthase (O-acetyl-L-serine-dependent): cysM (CE10_2804).
* L-Methionine S-oxide => L-Methionine. L-Methionine + Thioredoxin disulfide + H2O <=> L-Methionine S-oxide + Thioredoxin (R02025, EC 1.8.4.14). Catalysed by L-methionine (R)-S-oxide reductase: yebR (CE10_2116).
* (2R)-3-Sulfolactate <=> 3-Sulfopyruvate. (2R)-3-Sulfolactate + NAD+ <=> 3-Sulfopyruvate + NADH + H+ (R07136, EC 1.1.1.37). Catalysed by malate dehydrogenase: mdh (CE10_3763).

Modules complete in this genome
* Cysteine biosynthesis, serine => cysteine (M00021)
* Methionine biosynthesis, aspartate => homoserine => methionine (M00017)
